SRR9220057.asm1 (Gibbons-Lab/2021_microbiome_course_data): Secondary transporters
Organism: an organism or community that the file does not name
10 reactions and 11 genes.
The model file names no subsystems; reactions are grouped by the subsystem or pathway that their identifiers have in BiGG, VMH, KEGG or MetaCyc, so a group may be only a fragment of its pathway.

1. CAt6
   Calcium [cytosol] + Sodium [extracellular space] <-> Calcium [extracellular space] + Sodium [cytosol]
   Genes: k141_770_27

2. CELBt2
   Cellobiose [extracellular space] + H+ [extracellular space] -> Cellobiose [cytosol] + H+ [cytosol]
   Genes: k141_2175_1

3. 2-dehydro-3-deoxy-D-gluconate transport via proton symport, reversible (DDGLCNt2r)
   2-Dehydro-3-deoxy-D-gluconate [extracellular space] + H+ [extracellular space] -> 2-Dehydro-3-deoxy-D-gluconate [cytosol] + H+ [cytosol]
   Genes: k141_60_11

4. GALt2_3
   Beta D-Galactose [extracellular space] + H+ [extracellular space] -> Beta D-Galactose [cytosol] + H+ [cytosol]
   Genes: k141_2175_1

5. GLCAt2
   Alpha D-glucose [extracellular space] + H+ [extracellular space] -> Alpha D-glucose [cytosol] + H+ [cytosol]
   Genes: k141_2175_1

6. NAt6
   H+ [extracellular space] + Sodium [extracellular space] -> H+ [cytosol] + Sodium [cytosol]
   Genes: k141_1720_9 or k141_99_26

7. D sorbitol transport in via proton symport (SBTt2)
   H+ [extracellular space] + D-Sorbitol [extracellular space] -> H+ [cytosol] + D-Sorbitol [cytosol]
   Genes: k141_2175_1 or k141_2751_2

8. XANt3
   Uracil [extracellular space] + Xanthine [extracellular space] -> Uracil [cytosol] + Xanthine [cytosol]
   Genes: k141_101_33

9. Major Facilitator(MFS) TCDB:2.A.18.6.3 (r1143)
   L-Aspartate [extracellular space] + Sodium [extracellular space] -> L-Aspartate [cytosol] + Sodium [cytosol]
   Genes: k141_1766_12 or k141_3189_12 or k141_376_37

10. Major Facilitator(MFS) TCDB:2.A.1.14.6 (r2136)
   Sodium [extracellular space] + Phosphate [extracellular space] -> Sodium [cytosol] + Phosphate [cytosol]
   Genes: k141_536_10

Genes: k141_770_27, k141_2175_1, k141_60_11, k141_1720_9, k141_99_26, k141_2751_2, k141_101_33, k141_1766_12, k141_3189_12, k141_376_37, k141_536_10